AGORA2 Acinetobacter baumannii NIPH 410: Pyrimidine catabolism
Organism: Acinetobacter baumannii NIPH 410
8 reactions and 5 genes.

reaction | equation | compartment | EC | gene rule | PMID
DUTPDP: DUTP Diphosphatase | dUTP + H2O => dUMP + H+ + Diphosphate | cytosol | 3.6.1.-, 3.6.1.23, 3.6.1.9 | F910_RS19940 | -
NTD1: 5-Nucleotidase (dUMP) | dUMP + H2O => Deoxyuridine + phosphate | cytosol | 3.1.3.5, 3.1.3.89 | F910_RS15070 or (F910_RS14870 or F910_RS10855) | -
NTD3: 5-Nucleotidase (dCMP) | dCMP + H2O => Deoxycytidine + phosphate | cytosol | 3.1.3.5, 3.1.3.89 | F910_RS15070 | -
NTD4: 5-Nucleotidase (CMP) | CMP + H2O => Cytidine + phosphate | cytosol | 3.1.3.5, 3.1.3.91 | F910_RS15070 | -
PYNP1r: pyrimidine nucleoside phosphorylase cytosine | cytosine + alpha-D-Ribose 1-phosphate <=> Cytidine + phosphate | cytosol | 2.4.2.2 | - | -
NTD5: 5-Nucleotidase (dTMP) | dTMP + H2O => phosphate + Thymidine | cytosol | 3.1.3.35, 3.1.3.5, 3.1.3.89 | F910_RS15070 | -
UP4GH: P1,P4-Bis(5-nucleosyl)-tetraphosphate nucleotidohydrolase | H2O + P1,P4-Bis(5-uridyl) tetraphosphate; UppppU <=> 2 H+ + UMP + UTP | cytosol | 3.6.1.17 | F910_RS15500 | -
NTD2: 5-Nucleotidase (UMP) | H2O + UMP => phosphate + Uridine | cytosol | 3.1.3.5 | F910_RS15070 | -

Genes: F910_RS19940, F910_RS15070, F910_RS14870, F910_RS10855, F910_RS15500